MEintmetabat283Balanced (celawson87/reverseEcology): Pterin metabolism|Methanopterin biosynthesis2|tRNA modification Archaea Henri|Folate Biosynthesis|Queuosine-Archaeosine Biosynthesis|Folate Biosynthesis (Phoenix Copy)|Zinc regulated enzymes|Pterin metabolism 3
Organism: an organism or community that the file does not name
5 reactions and 1 gene.

reaction | equation | compartment | EC | gene rule | PMID
rxn00302: GTP 7,8-8,9-dihydrolase | H2O + GTP => Formamidopyrimidine nucleoside triphosphate | cytoplasm | 3.5.4.16 | kb|g.236091.CDS.33 | -
rxn03419: Formamidopyrimidine nucleoside triphosphate 7,8-8,9-dihydrolase | H2O + Formamidopyrimidine nucleoside triphosphate <=> H+ + 2,5-Diaminopyrimidine nucleoside triphosphate + Formate | cytoplasm | 3.5.4.16 | kb|g.236091.CDS.33 | -
rxn03421: GTP 7,8-8,9-dihydrolase | 2,5-Diaminopyrimidine nucleoside triphosphate <=> 2,5-Diamino-6-(5'-triphosphoryl-3',4'-trihydroxy-2'-oxopentyl)- amino-4-oxopyrimidine | cytoplasm | 3.5.4.16, 6.-.-.- | kb|g.236091.CDS.33 | -
rxn00299: GTP 7,8-8,9-dihydrolase | H2O + GTP => H+ + Formate + 7,8-Dihydroneopterin 3'-triphosphate | cytoplasm | 3.5.4.16 | kb|g.236091.CDS.33 | -
rxn03174: 2-Amino-4-hydroxy-6-(erythro-1,2,3-trihydroxypropyl) | H2O + 7,8-Dihydroneopterin 3'-triphosphate => 2,5-Diamino-6-(5'-triphosphoryl-3',4'-trihydroxy-2'-oxopentyl)- amino-4-oxopyrimidine | cytoplasm | 3.5.4.16 | kb|g.236091.CDS.33 | -